Secondary transporters in an organism or community that the file does not name
Subsystem of SRR9275106.asm1 (Gibbons-Lab/2021_microbiome_course_data), a genome-scale metabolic model of an organism or community that the file does not name. It holds 6 reactions and 3 genes.
The model file names no subsystems; reactions are grouped by the subsystem or pathway that their identifiers have in BiGG, VMH, KEGG or MetaCyc, so a group may be only a fragment of its pathway.

1. CELBt2
   Cellobiose [extracellular space] + H+ [extracellular space] => Cellobiose [cytosol] + H+ [cytosol]
   Genes: k141_56_39

2. GALt2_3
   Beta D-Galactose [extracellular space] + H+ [extracellular space] => Beta D-Galactose [cytosol] + H+ [cytosol]
   Genes: k141_56_39

3. GLCAt2
   Alpha D-glucose [extracellular space] + H+ [extracellular space] => Alpha D-glucose [cytosol] + H+ [cytosol]
   Genes: k141_56_39

4. NAt6
   H+ [extracellular space] + Sodium [extracellular space] => H+ [cytosol] + Sodium [cytosol]
   Genes: k141_9_37

5. D sorbitol transport in via proton symport
   H+ [extracellular space] + D-Sorbitol [extracellular space] => H+ [cytosol] + D-Sorbitol [cytosol]
   Genes: k141_56_39

6. XANt3
   Uracil [extracellular space] + Xanthine [extracellular space] => Uracil [cytosol] + Xanthine [cytosol]
   Genes: k141_65_112

Genes: k141_56_39, k141_9_37, k141_65_112